Exchange/demand reaction in Cutibacterium acnes HL036PA2
Subsystem of AGORA2 Cutibacterium acnes HL036PA2, a genome-scale metabolic model of Cutibacterium acnes HL036PA2, version 2.01. It holds 482 reactions and 112 genes.

reaction | equation | compartment | EC | gene rule | PMID
Demand for ATP, Cytosolic | ATP + Water => ADP + proton + hydrogenphosphate | cytosol | - | - | -
DNA replication | => DNA replication | cytosol | - | (WP_002517034.1 or HMPREF9605_RS05595 or WP_002516468.1 or HMPREF9605_RS06900) and unknown gene and HMPREF9605_RS09675 and unknown gene and (WP_002515607.1 or HMPREF9605_RS02235) and unknown genes and HMPREF9605_RS10690 and HMPREF9605_RS03195 and HMPREF9605_RS0111170 and unknown genes and (HMPREF9605_RS10645 or WP_002515815.1) and (HMPREF9605_RS09510 or WP_002525218.1) and HMPREF9605_RS03415 and HMPREF9605_RS05665 and HMPREF9605_RS02660 and (HMPREF9605_RS10695 or WP_002515747.1) and unknown genes and HMPREF9605_RS10650 and HMPREF9605_RS02645 and HMPREF9605_RS05110 | -
Protein biosynthesis | => Protein biosynthesis | cytosol | - | HMPREF9605_RS05775 and HMPREF9605_RS08890 and HMPREF9605_RS04660 and HMPREF9605_RS04630 and HMPREF9605_RS06575 and HMPREF9605_RS03065 and (HMPREF9605_RS07805 or HMPREF9605_RS04755) and HMPREF9605_RS06890 and unknown gene and HMPREF9605_RS04635 and (HMPREF9605_RS07975 or HMPREF9605_RS03695) and HMPREF9605_RS04685 and HMPREF9605_RS04645 and HMPREF9605_RS04655 and (HMPREF9605_RS04680 or HMPREF9605_RS07990) and HMPREF9605_RS06585 and HMPREF9605_RS06225 and HMPREF9605_RS01675 and HMPREF9605_RS04640 and HMPREF9605_RS04670 and HMPREF9605_RS04780 and unknown gene and HMPREF9605_RS10700 and HMPREF9605_RS04610 and HMPREF9605_RS04765 and HMPREF9605_RS06840 and HMPREF9605_RS04885 and HMPREF9605_RS04650 and HMPREF9605_RS07200 and HMPREF9605_RS04770 and HMPREF9605_RS02830 and HMPREF9605_RS06895 and HMPREF9605_RS01960 and HMPREF9605_RS04585 and HMPREF9605_RS07195 and HMPREF9605_RS06905 and HMPREF9605_RS0111505 and HMPREF9605_RS04540 and HMPREF9605_RS03060 and HMPREF9605_RS04675 and HMPREF9605_RS09620 and HMPREF9605_RS03315 and unknown gene and (HMPREF9605_RS06255 or HMPREF9605_RS07980) and HMPREF9605_RS06460 and (WP_032500247.1 or HMPREF9605_RS0111495) and HMPREF9605_RS05245 and HMPREF9605_RS07205 and HMPREF9605_RS04705 and HMPREF9605_RS03330 and HMPREF9605_RS04760 and HMPREF9605_RS0111310 and HMPREF9605_RS09800 and HMPREF9605_RS04620 and HMPREF9605_RS06570 and HMPREF9605_RS03285 and HMPREF9605_RS04545 and HMPREF9605_RS04890 and HMPREF9605_RS04690 and (HMPREF9605_RS07985 or HMPREF9605_RS07150) and (HMPREF9605_RS06360 or HMPREF9605_RS07995) and HMPREF9605_RS01935 and HMPREF9605_RS06420 and HMPREF9605_RS04625 and HMPREF9605_RS01670 and HMPREF9605_RS04700 and HMPREF9605_RS07815 and HMPREF9605_RS04615 and (WP_002518698.1 or HMPREF9605_RS09430) and unknown genes and HMPREF9605_RS04710 and HMPREF9605_RS05995 and HMPREF9605_RS06590 and HMPREF9605_RS04015 and HMPREF9605_RS04695 and HMPREF9605_RS04665 | -
RNA transcription | => RNA transcription | cytosol | - | unknown gene and (WP_002530037.1 or HMPREF9605_RS06365) and HMPREF9605_RS02595 and HMPREF9605_RS11745 and HMPREF9605_RS04775 and HMPREF9605_RS06130 and unknown gene and HMPREF9605_RS10940 and unknown gene and HMPREF9605_RS07210 and unknown gene and HMPREF9605_RS07215 and HMPREF9605_RS06435 | -
Boundary reactions, cytosol, leaves the system: 4-Hydroxy-benzyl alcohol; 5-deoxyribose; 5-Methylthio-D-ribose; S-Adenosyl-4-methylthio-2-oxobutanoate; Hydroquinone; Sodium; Biotin; 5-Deoxyadenosine; L-homocysteine; teichuronic acid (GlcA + GalNac, 45 repeating unit); [ThiS protein].
Boundary reactions, cytosol, both ways: 4,5-dihydroxy-2,3-pentanedione; Produced biomass; Peptidoglycan polymer (n-1 subunits); Sulfur; Thiocarboxy-[ThiS protein].
Boundary reactions, extracellular space, both ways: 1-hydroxy S-ibuprofen; 1-hydroxy S-ibuprofen-glucuronide; 1-OH-midazolam-glucuronide; 1-OH-midazolam; 2-Demethylmenaquinone 8; 2-hydroxy-atorvastatin-acid / ortho-hydroxy-atorvastatin acid; 2-hydroxy-atorvastatin-acyl-glucuronide; 2-hydroxy-atorvastatin-lactone / ortho-hydroxy-atorvastatin lactone; 2-hydroxy-atorvastatin-lactone-glucuronide; 2-hydroxy-S-ibuprofen; 2-hydroxy S-ibuprofen-glucuronide; 2-Hydroxycarbamazepine; 2-Hydroxy Carbamazepine Glucuronide; 2-Hydroxymetronidazole; 2-Hydroxymetronidazole Glucuronide; 3-hydroxy S-ibuprofen; 3-hydroxy S-ibuprofen-glucuronide; 3-methoxy-acetaminophen; 3-Hydroxycarbamazepine; 3-Hydroxy Carbamazepine Glucuronide; 3-Hydroxydesloratadine; 3-Hydroxydesloratadine Glucuronide; 3-Hydroxy N-Desethylamiodarone (3-Hydroxy_MDEA) (M8); 3-Hydroxy N-Desethylamiodarone Glucuronide (3-Hydroxy_MDEA_Glc) (M15); 3-Hydroxymorphinan; 3-Hydroxymorphinan O-Glucuronide; 4-Amino-5-hydroxymethyl-2-methylpyrimidine; 4-Dehydroxytempol; 4-Dehydroxytempol 1-O-Glucuronide; 4-OH-midazolam-glucuronide; 4-Hydroxydiclofenac; 4-Hydroxydiclofenac Glucuronide; 4-Hydroxybenzyl Ketoprofen; 4-Hydroxybenzyl Ketoprofen Glucuronide; 4-Hydroxy Levamisole (M1); 4-Hydroxy Levamisole Glucuronide; 4-Hydroxymethamphetamine; 4-Hydroxymethamphetamine Glucuronide; 4-Hydroxypropanolol; 4-Hydroxypropranolol Glucuronide; 4-Hydroxytriazolam; 4-Hydroxy Triazolam Glucuronide; 4-Hydroxyvoriconazole; 4-Hydroxyvoriconazole Glucuronide; 4-OH-midazolam; 5-Hydroxy-Sulfapyridine; 5-Hydroxy-Sulfapyridine-O-Glucuronide; 5-hydroxy-fluvastatin; 5-hydroxy-fluvastatin-glucuronide; 6-beta-OH-gliclazide; 6-beta-OH-gliclazide-glucuronide; 6-hydroxy-fluvastatin; 6-hydroxy-fluvastatin-glucuronide; 7-beta-OH-gliclazide; 7-beta-OH-gliclazide-glucuronide; 7-hydroxy-Efavirenz; 7-hydroxy-Efavirenz Glucuronide; 8,14-Dihydroxyefavirenz; 8,14-Dihydroxyefavirenz Glucuronide; 8-hydroxy-Efavirenz; 8-hydroxy-Efavirenz Glucuronide; chenodeoxycholate; N-Hydroxylated Phenacetin; N-Hydroxylated Phenacetin Glucuronide; R-6-Hydroxywarfarin; R-6-Hydroxywarfarin Glucuronate; R-7-Hydroxywarfarin; R-7-Hydroxy Warfarin Glucuronate; R-8-Hydroxywarfarin; R-8-Hydroxywarfarin Glucuronate; S-4-Hydroxywarfarin; S-4-Hydroxywarfarin Glucuronate; S-6-Hydroxywarfarin; S-6-Hydroxywarfarin Glucuronate; Acetate; Acetyl 4-Aminobenzoylglycine; Acetyl 4-Aminobenzoylglycine Glucuronide; N-acetyl-D-glucosamine; acetaminophen/ paracetamol; Acetaminophen Glucuronide; Acetaminophen glucuronide; (R)-Acetoin; Adenine; Adenosylcobalamin; D-alanine; L-alanine; L-alanyl-L-aspartate; L-alanyl-L-glutamine; L-alanyl-L-glutamate; L-alanylglycine; L-alanyl-L-histidine; L-alanyl-L-leucine; L-alanyl-L-threonine; Allantoin; 4-Hydroxyalprazolam; 4-Hydroxyalprazolam Glucuronide; Alpha-Hydroxyalprazolam; Alpha-Hydroxyalprazolam Glucuronide; Desmethylalfentanil (AM14); Desmethylalfentanil Glucuronide (AM14 Glucuronide); AM1c (cyclosporine); AM1c-glucuronide (cyclosporine); N-(4-Hydroxyphenyl)Propanamide (AM5); N-(4-Hydroxyphenyl)Propanamide Glucuronide (AM5 Glucuronide); Desmethylnoralfentanil (AM6); Desmethylnoralfentanil Glucuronide (AM6 Glucuronide); Amiodarone; Carboxylamiodarone (M12); Carboxylamiodarone Glucuronide (M19); Amiodarone Glucuronide (M16); 4-Aminobenzoylglycine; 4-Aminobenzoylglycine Glucuronide; Oxidation Product Of M3 M6; Amantadine M6 Glucuronide; D-Arabinose; Arbutin; L-arginine; L-asparagine; atorvastatin-acid; atorvastatin-acyl-glucuronide / G2; atorvastatin-ether-glucuronide -G1; atorvastatin-lactone; atorvastatin-lactone-ether-glucuronide / G3; (Bis-(P-Hydroxyphenyl)-Pyridyl-2-Methane; Bis-(P-Hydroxy-Phenyl)-Pyridyl-2-Methane Glucuronide; BILR 355; BILR M10; BILR M12; BILR M14; BILR M15; BILR M16; BILR M7; Bosentan; Bosentan Glucuronide; Biotin; benzoate; Benzoic Acid Glucuronide; calcium(2+); S-carboxy ibuprofen; S-carboxy ibuprofen glucuronide; Cob(I)alamin; Cob(II)alamin; Carbamazepine; Carbamazepine Glucuronide; Cadmium; CD6168; CD6168 Glucuronide; cellobiose; L-cysteinylglycine; Chloramphenicol.
Boundary reactions, extracellular space, both ways: Chloramphenicol 3-Glucuronide; Cholate; Citrate; Chloride; Celecoxib; Carboxycelecoxib; Carboxycelecoxib Glucuronide; Celecoxib Glucuronide; Clopidogrel Carboxylic Acid; Clopidogrel Acyl-Beta-D-Glucuronide; Carbon dioxide; Co2+; cerivastatin-M1; cerivastatin-M23; cytosine; Cu2+; cerivastatin-M1-glucuronide; cerivastatin-M23-glucuronide; L-cysteine; Deaminated Amiodarone (M5); Deaminated Amiodarone Glucuronide (M14); Diclofenac; Diclofenac Acyl Glucuronide; deoxycholic acid; Di-N-Desethylamiodarone (DDEA); Di-N-Desethylamiodarone Glucuronide Conjugate (DDEA_Glc); Desmethylastemizole; Desmethylastemozole Glucuronide; Gemcitabine; 2,2-Difluorodeoxyuridine; glycochenodeoxycholate; Digoxin; Digoxin 16-Glucuronide; Deleobuvir; Deleobuvir Glucuronide; Dimethyl sulfide; Dimethyl sulfoxide; 5-O-Desmethyl Donepezil; 6-O-Desmethyldonepezil; Donepezil Metabolite M11; Donepezil Metabolite M12; Donepezil Metabolite M13; Donepezil Metabolite M14; Donepezil Metabolite M9; Etravarine Dihydroxylated (M4, M5, M6); Etravarine Dihydroxylated Glucuronide; Dihydroxyvoriconazole; Dihydroxyvoriconazole Glucuronide; 2-deoxy-D-ribose; Dextrorphan; Dextrorphan O-Glucuronide; Efavirenz; Efavirenz Glucuronide; Eltrombopag; Eltrombopag Glucuronide (M2); Eltrombopag M3 (Glucuronide Conjugate); Eltrombopag M4 (Glucuronide Conjugate); Estradiol c; 17beta-estradiol 3-glucosiduronic acid; Estriol c; 16-Glucuronide-estriol; Estrone cytosol; estrone 3-glucosiduronic acid; Ezetimibe; Ezetimibe Glucuronide; Fe2+; Fe3+; Formate; D-Fructose; fluvastatin; fluvstatin-glucuronide; des-isopropyl-dihydro-fluvastatin-tetranor; des-isopropyl-dihydro-fluvastatin-tetranor-glucuronide; D-Galactose; galactitol; D-Glucosamine; glycolaldehyde; glycocholate; glucuronide-conjugate of 3-methoxy-acetaminophen; D-glucose; D-glucuronate; Galantamine; Galantamine Glucuronide; Glycine; Glycyl-L-asparagine; Glycyl-L-aspartate; glycine betaine; Glycerol; Glycerol 3-phosphate; Gly-Cys; Glycyl-L-glutamine; Glycyl-L-glutamate; Glycylleucine; Glycyl-L-methionine; Glycylphenylalanine; Glycylproline; Glycyl-L-tyrosine; Gemfibrozil; Gemfibrozil 1-O-Beta-Glucuronide; Gemfibrozil M1 (4-Ring Hydroxylated Metabolite); Gemfibrozil M2 (Benzyl Alcohol Metabolite); Gemfibrozil M3 (Benzoic Acid Metabolite); M3 Glucuronide; M2 Glucuronide; M1 Glucuronide; glucuronide-thiomethyl-acetaminophen conjugate; proton; Water; Hydrogen sulfide; Hg2+; Hesperetin; Hesperetin 3,7-Diglucuronide; Hesperetin 3-O-Glucuronide (Aglycone Of Hesperidin); Hesperetin 3-O-Sulfate; Hesperetin 3-O-Glucuronide 7-Sulfate; Hesperetin 7-O-Glucuronide (Aglycone Of Hesperidin); Hesperetin 7-O-Sulfate; Hesperetin 7-O-Glucuronide 3-Sulfate; Hypoxanthine; ibuprofen-S; ibuprofen acyl glucuronide; L-isoleucine; Indomethacin; Indomethacin Glucuronide; Indole; myo-inositol; Indinavir; Indanyl Glucuronide M1; Isosorbide 5-Mononitrate; Isosorbide 5-Mononitrate 2-Beta-D-Glucuronide; potassium; Ketoprofen (2-(3-Benzoylphenyl)Propionic Acid); Ketoprofen Glucuronide; D-lactate; L-lactate; Lactulose; L-leucine; Losartan-E3174/ losartan-M6; Losartan; Losartan-N1-glucuronide; Losartan-M4 (glucuronide derivative); Losartan-N2-glucuronide / Losartan-M7; L-lysine; Maltose; Maltohexaose; maltotriose; D-Mannose; Midazolam; Midazolam Glucuronide; Midazolam-Glucuronide.
Boundary reactions, extracellular space, both ways: D-Methionine; L-methionine; L-methionyl-L-alanine; L-methionine-R-sulfoxide; L-Methionine Sulfoxide; magnesium; Misonidazole; Misonidazole Glucuronide; Mn2+; D-Mannitol; Menaquinone 8; Morphine; Morphine 3-Glucuronide; Morphine 6-Glucuronide; Metronidazole; Metronidazole Beta-D-Glucuronide; Nitrous oxide; Sodium; Nicotinate; Nicotinamide; Ammonium; NMN; Nitric oxide; Nitrite; Nitrate; Nisoldipine (M5); Nisoldipine (M5) Glucuronide; Norverapamil; Norverapamil Glucuronide; O2; O-Desmethylepigalantamine; O-Desmethylepigalantamine Glucuronide; O-Desmethylgalantamine; O-Desmethylgalantamine Glucuronide; Etravarine Monohydroxylated (M1, M2, M3); Etravarine Monohydroxylated Glucuronide (M7); P-Hydroxyphenobarbital; Phenobarbital O-Glucuronide; Ornithine; oxalate(2-); Lead; L-phenylalanine; Protoheme; p-hydroxyphenylpropionic acid; 3-(3-Hydroxyphenyl)Propionate Glucuronide; Phenacetin Glucuronide; hydrogenphosphate; Pimelate; (R)-Pantothenate; Propionate; Diphosphate; L-proline; Probenecid; Probenecid Acyl Beta-D-Glucuronide; Prontosil; Prontosil Glucuronide; Propranolol; Propranolol Glucuronide; Paroxetine Mi; Paroxetine Mii; Paroxetine Mii Glucuronide; Paroxetine Mi Glucuronide; pitavastatin; pitavastatin-glucuronide; pravastatin; pravastatin glucuronide; Pyridoxine; R406; Lactam N-Glucuronide Of R406; R529; Glucuronide R529; Regorafenib; regorafenib-N-ß-glucuronide; Repaglinide; Repaglinide Acyl-Beta-D-Glucuronide; D-ribose; Riboflavin; SKF 104557 (N-Despropyl Ropinirole); SKF 104557 Carbamyl Glucuronide; SKF 96990; SKF 96990 Glucuronide; Hydroxy Ropinirole; SKF 89124 Glucuronide; rosuvastatin; rosuvastatin-glucuronide; Salicin; Sb-611855 (Intermediate Of M3); Sb_Y (Intermediate Of M4); D-glucitol; SCH 488128; SCH 57871; SCH 57871 Glucuronide; D-serine; L-serine; Nw 1689 (N-Dealkylated Safinamide); Nw 1689 Acyl Glucuronide; Sulfathiazole; Sulfathiazole Glucuronide; simvastatin-acyl-glucuronide; 2-Sulfamoylacetylphenol; 2-Sulfamoylacetylphenol Glucuronide; simvastatin dihydroxy acid form; SN-38; SN38 glucuronide; sulfate; Spermidine; Sulfinpyrazone; Sulfinpyrazone Glucuronide; Sulfinpyrazone Sulfone; Sulfinpyrazone Sulfone Glucuronide; Sitagliptin; Sitagliptin M3 (Ether Glucuronide Conjugate Of A Hydroxylated Derivative); Sitagliptin M4 (N-Carbomyl Glucuronide Conjugate); Succinate; Sucrose; N-(2-Methyl-3-Chlorophenyl)-Anthranilic Acid; Taurine; taurocholate; taurochenodeoxycholate; Taurodeoxycholic acid; Troglitazone; Troglitazone Glucuronide; Thiamin; thiomethyl-sulphoxide-conjugate-acetaminophen; Tolfenamic Acid; Tolfenamic Acid 1A; Tolfenamic Acid 1B; Tolfenamic Acid 1X; Tolfenamic Acid 2; Tolfenamic Acid 2A; Tolfenamic Acid 3; Tolfenamic Acid 4; N-(2-Hydroxymethyl-3-Chlorophenyl)-Anthranilic Acid; N-(2-Hydroxymethyl-3-Chloro-4-Hydroxyphenyl)-Anthranilic Acid; N-(2-Formyl-3-Chlorophenyl) Anthranilic Acid; N-(2-Methyl-3- Chloro-4-Hydroxyphenyl)-Anthranilic Acid; Tolfenamic Acid M4A; N-(2-Methyl-3-Chloro-5-Hydroxyphenyl)-Anthranilic Acid; Tolfenamic Acid M5A; Tolfenamic Acid M5B; N-(2-Carboxy-3-Chlorophenyl)-Anthranilic Acid; N-(2-Methyl-3-Chloro-4-Metoxyphenyl)-Anthranilic Acid; Telmisartan; Telmisartan Glucuronide; thiomethyl-conjugate-acetaminophen; Tolcapone; Tolcapone N-Acetyl Amino Metabolite; Tolcapone N-Acetyl Amino Glucuronide; Tolcapone Amine Derivative; Tolcapone Amine Glucuronide.
Boundary reactions, extracellular space, both ways: Tolcapone 3-Beta-D-Glucuronide; Tempol 1-O-Glucuronide And 4-O-Glucoside; Tempol 4-O-Glucoside; Tempol 4-O-Glucuronide; Tempol Hydroxylamine; Trehalose; L-tryptophan; thiomethyl-sulphoxide-acetaminophen-glucuronide; L-tyrosine; uracil; L-valine; Zinc.